Cofactor and Prosthetic Group Biosynthesis in Limosilactobacillus reuteri
Subsystem of Lreu_LR10 (Lactobacillus_reuteri_MM41A_GEM), a genome-scale metabolic model of Limosilactobacillus reuteri. It holds 101 reactions and 108 genes.
The model file names no subsystems; reactions are grouped by the subsystem or pathway that their identifiers have in BiGG, VMH, KEGG or MetaCyc, so a group may be only a fragment of its pathway.

- 5'-Deoxyadenosine + H2O → 5'-deoxyribose + Adenine in the cytosol. 5'-deoxyadenosine nuclosidase, encoded by DKZ22_01250. Rhea 29859, 29860; MetaNetX MNXR95069.
- 2-Demethylmenaquinol 8 + S-Adenosyl-L-methionine → S-Adenosyl-L-homocysteine + H+ + Menaquinol 8 in the cytosol. S-adenosylmethione:2-demthylmenaquinole methyltransferase (menaquinone 8) (EC 2.1.1.163), encoded by DKZ22_11755. Rhea 30063, 30064; MetaNetX MNXR95819.
- 2-Demethylmenaquinone 8 + S-Adenosyl-L-methionine → S-Adenosyl-L-homocysteine + H+ + Menaquinone 8 in the cytosol. S-adenosylmethione:2-demethylmenaquinone methyltransferase, encoded by DKZ22_11755. MetaNetX MNXR95823.
- ATP + Cobinamide + H2O ⇌ Adenosyl cobinamide + Phosphate + Diphosphate in the cytosol. Cobinamide adenyltransferase (EC 2.5.1.17), encoded by DKZ22_02235 or DKZ22_02295. MetaNetX MNXR96465.
- Adenosyl cobinamide + ATP → Adenosyl cobinamide phosphate + ADP + H+ in the cytosol. Adenosyl cobinamide kinase (EC 2.7.1.156), encoded by DKZ22_02420. KEGG R05221; MetaNetX MNXR95465.
- Adenosyl cobinamide phosphate + GTP + H+ → Adenosine-GDP-cobinamide + Diphosphate in the cytosol. Adenosyl cobinamide phosphate guanyltransferase (EC 2.7.7.62), encoded by DKZ22_02420. Rhea 22712, 22713; KEGG R05222; MetaNetX MNXR95216.
- ATP + Cob(I)alamin + H+ ⇌ Cobamide coenzyme + Inorganic triphosphate in the cytosol. cob(I)alamin adenosyltransferase (EC 2.5.1.17), encoded by DKZ22_02235 or DKZ22_02295. KEGG R01492; MetaNetX MNXR96476.
- 4-(cytidine 5'-diphospho)-2-C-methyl-D-erythritol + ATP → 2-phospho-4-(cytidine 5'-diphospho)-2-C-methyl-D-erythritol + ADP + H+ in the cytosol. 4-(cytidine 5'-diphospho)-2-C-methyl-D-erythritol kinase (EC 2.7.1.148), encoded by DKZ22_04475. Rhea 18437, 18438; KEGG R05634; MetaNetX MNXR96558.
- 2-Dehydropantoate + H+ + NADPH ⇌ NADP+ + (R)-Pantoate in the cytosol. 2-dehydropantoate 2-reductase (EC 1.1.1.169), encoded by ((DKZ22_06165 or (LLMG_RS06475_missing or DKZ22_06165)) or (lp_2532_missing or DKZ22_06165)) or (DKZ22_06165 or DKZ22_03125). Rhea 16233, 16234; KEGG R02472; MetaNetX MNXR97779.
- ATP + 1-deoxy-D-xylulose → ADP + 1-deoxy-D-xylulose 5-phosphate + H+ in the cytosol. 1-Deoxy-D-xylulose kinase (EC 2.7.1.-), encoded by DKZ22_06710. Rhea 27990, 27991; MetaNetX MNXR97832.
- ATP + L-Cysteine + 1-deoxy-D-xylulose 5-phosphate + L-Tyrosine → 4-Hydroxy-benzyl alcohol + 4-Methyl-5-(2-phosphoethyl)-thiazole + L-Alanine + AMP + CO2 + H2O + H+ + Diphosphate in the cytosol. thiazole phosphate synthesis, encoded by DKZ22_06460.
- 2-Methyl-4-amino-5-hydroxymethylpyrimidine diphosphate + 4-Methyl-5-(2-phosphoethyl)-thiazole + H+ → Diphosphate + Thiamin monophosphate in the cytosol. Thiamine-phosphate diphosphorylase (EC 2.5.1.3), encoded by DKZ22_10035. Rhea 22328, 22329; KEGG R03223; MetaNetX MNXR104908.
- L-Alanine + Pyridoxal 5'-phosphate → Pyridoxamine 5'-phosphate + Pyruvate in the cytosol. Alanine transaminase, encoded by b0870_missing or DKZ22_05985. Rhea 30023, 30024; MetaNetX MNXR95699.
- Glyceraldehyde 3-phosphate + H+ + Pyruvate → CO2 + 1-deoxy-D-xylulose 5-phosphate in the cytosol. 1-deoxy-D-xylulose 5-phosphate synthase (EC 2.2.1.7), encoded by LAR_RS05685_missing or DKZ22_07215. Rhea 12605, 12606; KEGG R05636; MetaNetX MNXR97831.
- ATP + Dehydroglycine + 1-deoxy-D-xylulose 5-phosphate + H+ + IscS with bound sulfur + NADPH → 4-Methyl-5-(2-phosphoethyl)-thiazole + AMP + CO2 + 2 H2O + IscS sulfur acceptor protein + NADP+ + Diphosphate in the cytosol. Thiazole phosphate synthesis, encoded by DKZ22_07330 and b3990_missing and DKZ22_10510 and DKZ22_01255 and b4407_missing. MetaNetX MNXR104861.
- L-Cysteine + IscS sulfur acceptor protein → L-Alanine + IscS with bound sulfur in the cytosol. ISC Cysteine desulfuration, encoded by DKZ22_01255. MetaNetX MNXR100790.
- [2Fe-1S] desulfurated iron-sulfur cluster + IscS with bound sulfur + IscU scaffold protein → 4 H+ + IscS sulfur acceptor protein + IscU with bound [2Fe-2S] cluster in the cytosol. ISC [2Fe-2S] regeneration, encoded by b2529_missing and DKZ22_01255. MetaNetX MNXR100766.
- FADH2 + 2 Fe2+ + 2 IscS with bound sulfur + IscU with bound [2Fe-2S] cluster → FAD + 6 H+ + 2 IscS sulfur acceptor protein + IscU with two bound [2Fe-2S] clusters in the cytosol. ISC [2Fe-2S] Synthesis II, encoded by DKZ22_01255 and b2529_missing. MetaNetX MNXR100768.
- FADH2 + 2 Fe2+ + 2 IscS with bound sulfur + IscU scaffold protein → FAD + 6 H+ + 2 IscS sulfur acceptor protein + IscU with bound [2Fe-2S] cluster in the cytosol. ISC [2Fe-2S] Synthesis, encoded by DKZ22_01255 and b2529_missing. MetaNetX MNXR100767.
- IscS with bound sulfur + MoaD Protein with bound AMP + NADH → AMP + IscS sulfur acceptor protein + MoaD Protein with thiocarboxylate + NAD+ in the cytosol. MoaD sulfuration (nadh, assumed), encoded by b0784_missing and DKZ22_01255. MetaNetX MNXR101682.
- D-Erythrose 4-phosphate + H2O + NAD+ ⇌ 4-Phospho-D-erythronate + 2 H+ + NADH in the cytosol. Erythrose 4-phosphate dehydrogenase (EC 1.2.1.72), encoded by b2927_missing or DKZ22_02900. Rhea 12056, 12057; KEGG R01825; MetaNetX MNXR97842.
- Hydroxymethylglutathione + NAD+ ⇌ S-Formylglutathione + H+ + NADH in the cytosol. Formaldehyde dehydrogenase (EC 1.1.1.-, 1.1.1.284), encoded by DKZ22_08640. Rhea 19985, 19986; KEGG R06983; MetaNetX MNXR99237.
- Fe2+ + Protoporphyrin → 2 H+ + Protoheme in the cytosol. Ferrochelatase (EC 4.99.1.1), encoded by b2431_missing or DKZ22_04660 or b1019_missing. Rhea 22584, 22585; KEGG R00310; MetaNetX MNXR99471.
- H+ + NADPH + Riboflavin → NADP+ + Reduced riboflavin in the cytosol. flavin reductase (EC 1.5.1.30, 1.5.1.41), encoded by DKZ22_04630.
- ATP + GDP → AMP + H+ + Guanosine 3',5'-bis(diphosphate) in the cytosol. GDP diphosphokinase (EC 2.7.6.5), encoded by b2784_missing or DKZ22_05145. Rhea 28098, 28099; MetaNetX MNXR100088.
- H2O + Guanosine 3',5'-bis(diphosphate) → GDP + Diphosphate in the cytosol. Guanosine-3',5'-bis(diphosphate) 3'-diphosphatase (EC 3.1.7.2), encoded by DKZ22_05145. Rhea 14253, 14254; KEGG R00336; MetaNetX MNXR103109.
- ATP [cytosol] + L-Cysteine [cytosol] + L-Glutamate [cytosol] → ADP [cytosol] + gamma-L-Glutamyl-L-cysteine [default] + H+ [cytosol] + Phosphate [cytosol]. gamma-glutamylcysteine synthetase (EC 6.3.2.2), encoded by DKZ22_04985 or lp_2324_missing.
- ATP [cytosol] + gamma-L-Glutamyl-L-cysteine [default] + Glycine [cytosol] → ADP [cytosol] + Reduced glutathione [cytosol] + H+ [cytosol] + Phosphate [cytosol]. glutathione synthase (EC 6.3.2.3), encoded by DKZ22_04985.
- Oxidized glutathione + H+ + NADPH → 2 Reduced glutathione + NADP+ in the cytosol. Glutathione oxidoreductase (EC 1.8.1.7), encoded by lp_0369_missing or DKZ22_00400 or lp_1253_missing or lp_1822_missing. Rhea 11740, 11741; KEGG R00115; MetaNetX MNXR100098. Closed in the default model.
- GTP + H2O → 2-Amino-4-hydroxy-6-(erythro-1,2,3-trihydroxypropyl)dihydropteridine triphosphate + Formate + H+ in the cytosol. GTP cyclohydrolase I (EC 3.5.4.16), encoded by DKZ22_07010. Rhea 17473, 17474; KEGG R00424; MetaNetX MNXR100453.
- 2-Amino-4-hydroxy-6-(erythro-1,2,3-trihydroxypropyl)dihydropteridine triphosphate [cytosol] + H2O [cytosol] → Dihydroneopterin monophosphate [default] + Diphosphate [cytosol]. Dihydroneopterin triphosphate pyrophosphatase (EC 3.6.1.67), encoded by DKZ22_07000.
- ATP + GTP → AMP + Guanosine 3'-diphosphate 5'-triphosphate + H+ in the cytosol. GTP diphosphokinase (EC 2.7.6.5), encoded by (lp_0293_missing or DKZ22_10145 or DKZ22_05145) or (LAR_RS00295_missing or DKZ22_10145 or DKZ22_05145). Rhea 22088, 22089; KEGG R00429; MetaNetX MNXR100457.
- Guanosine 3'-diphosphate 5'-triphosphate + H2O → GTP + Diphosphate in the cytosol. Guanosine 3'-diphosphate 5'-triphosphate 3'-diphosphatase (EC 3.1.7.2), encoded by DKZ22_05145. Rhea 33055, 33056; MetaNetX MNXR100094.
- 4-Methyl-5-(2-hydroxyethyl)-thiazole + ATP → 4-Methyl-5-(2-phosphoethyl)-thiazole + ADP + H+ in the cytosol. Hydroxyethylthiazole kinase (EC 2.7.1.50), encoded by DKZ22_10025. Rhea 24212, 24213; KEGG R04448; MetaNetX MNXR100611.
- 4-Amino-5-hydroxymethyl-2-methylpyrimidine + ATP → 4-Amino-2-methyl-5-phosphomethylpyrimidine + ADP + H+ in the cytosol. Hydroxymethylpyrimidine kinase (ATP) (EC 2.7.1.49), encoded by (LLMG_RS02355_missing or DKZ22_10030) or (DKZ22_10030 or b2418_missing). Rhea 23096, 23097; KEGG R03471; MetaNetX MNXR100664.
- 4-Amino-2-methyl-5-phosphomethylpyrimidine + ATP → 2-Methyl-4-amino-5-hydroxymethylpyrimidine diphosphate + ADP in the cytosol. Phosphomethylpyrimidine kinase (EC 2.7.4.7), encoded by LLMG_RS02355_missing or DKZ22_10030. Rhea 19893, 19894; KEGG R04509; MetaNetX MNXR103045.
- 6-hydroxymethyl dihydropterin + ATP → 6-hydroxymethyl-dihydropterin pyrophosphate + AMP + H+ in the cytosol. 6-hydroxymethyl-dihydropterin pyrophosphokinase (EC 2.7.6.3), encoded by DKZ22_07015. Rhea 11412, 11413; KEGG R03503; MetaNetX MNXR100694.
- 4-Aminobenzoate + 6-hydroxymethyl-dihydropterin pyrophosphate → Dihydropteroate + Diphosphate in the cytosol. Dihydropteroate synthase (EC 2.5.1.15), encoded by DKZ22_06995. Rhea 19949, 19950; KEGG R03067; MetaNetX MNXR97439.
- ATP + Dihydropteroate + L-Glutamate → ADP + 7,8-Dihydrofolate + H+ + Phosphate in the cytosol. Dihydrofolate synthase (EC 6.3.2.12, 6.3.2.17), encoded by DKZ22_03445 or DKZ22_07005. Rhea 23584, 23585; KEGG R02237; MetaNetX MNXR97403.
- 7,8-Dihydrofolate + H+ + NADPH ⇌ NADP+ + 5,6,7,8-Tetrahydrofolate in the cytosol. dihydrofolate reductase (EC 1.5.1.3), encoded by DKZ22_02115.
- Isopentenyl diphosphate ⇌ Dimethylallyl diphosphate in the cytosol. Isopentenyl-diphosphate D-isomerase (EC 5.3.3.2), encoded by DKZ22_04005. Rhea 23284, 23285; KEGG R01123; MetaNetX MNXR100796.
- Dimethylallyl diphosphate + Isopentenyl diphosphate → Geranyl diphosphate + Diphosphate in the cytosol. Dimethylallyltranstransferase (EC 2.5.1.1), encoded by DKZ22_05520 or DKZ22_11000. Rhea 22408, 22409; KEGG R01658; MetaNetX MNXR97512.
- Geranyl diphosphate + Isopentenyl diphosphate → Farnesyl diphosphate + Diphosphate in the cytosol. Geranyltranstransferase (EC 2.5.1.10), encoded by DKZ22_05520 or DKZ22_11000. Rhea 19361, 19362; KEGG R02003; MetaNetX MNXR99634.
- Farnesyl diphosphate + 5 Isopentenyl diphosphate → All-trans-Octaprenyl diphosphate + 5 Diphosphate in the cytosol. Octaprenyl pyrophosphate synthase (EC 2.5.1.90), encoded by DKZ22_11000. Rhea 27798, 27799; KEGG R09248; MetaNetX MNXR102153.
- Farnesyl diphosphate + 8 Isopentenyl diphosphate → 8 Diphosphate + Undecaprenyl diphosphate in the cytosol. Undecaprenyl diphosphate synthase (EC 2.5.1.-, 2.5.1.31), encoded by ((LLMG_RS05635_missing and DKZ22_07120) or (DKZ22_11000 and lp_1134_missing and DKZ22_07120)) or (DKZ22_11000 or DKZ22_07120 or DKZ22_05520). MetaNetX MNXR105043.
- ATP + Lipoate → Lipoyl-AMP + Diphosphate in the cytosol. Lipoate-ATP adenylate transferase (EC 2.7.7.63, 6.3.1.20), encoded by DKZ22_02525. Rhea 12913, 12914; KEGG R07770; MetaNetX MNXR101081.
- Lipoyl-AMP → AMP + Lipoate (protein bound) in the cytosol. Lipoyl-adenylate protein ligase, encoded by DKZ22_02525. MetaNetX MNXR101080.
- 2 H+ + Molybdate + Adenylated molybdopterin → AMP + Copper + H2O + Molybdenum cofactor in the cytosol. Molybdenum cofactor synthase, encoded by DKZ22_07320. MetaNetX MNXR101692.
- Molybdenum cofactor + Adenylated molybdopterin → AMP + Bis-molybdenum cofactor + Copper in the cytosol. Bis-molybdenum cofactor synthase, encoded by DKZ22_07320. MetaNetX MNXR96314.
- 2 MPT synthase sulfurylated small subunit MoaD SH [default] + Precursor Z in molybdenum cofactor biosynthesis [default] + H2O [cytosol] → 2 MPT synthase small subunit MoaD [default] + 3 H+ [cytosol] + molybdopterin [default]. molybdopterin synthase, encoded by lp_1479_missing and DKZ22_07265.
- H2O + NAD+ → AMP + 2 H+ + NMN in the cytosol. NAD diphosphatase (EC 3.6.1.22, 3.6.1.9), encoded by b3996_missing or DKZ22_00250. Rhea 11800, 11801; KEGG R00103; MetaNetX MNXR101861.
- ATP + H+ + NMN → NAD+ + Diphosphate in the cytosol. Nicotinamide-nucleotide adenylyltransferase (EC 2.7.7.1, 2.7.7.18), encoded by (LLMG_RS01240_missing or DKZ22_03725) or (b4390_missing or DKZ22_03725). Rhea 21360, 21361; KEGG R00137; MetaNetX MNXR95841.
- ATP + NAD+ → ADP + H+ + NADP+ in the cytosol. NAD kinase (EC 2.7.1.23), encoded by DKZ22_10140 or DKZ22_11100. Rhea 18629, 18630; KEGG R00104; MetaNetX MNXR101882.
- ATP + Deamino-NAD+ + Ammonium → AMP + H+ + NAD+ + Diphosphate in the cytosol. NAD synthase (nh3) (EC 6.3.1.5, 6.3.5.1), encoded by DKZ22_02820. Rhea 21188, 21189; KEGG R00189; MetaNetX MNXR101897.
- H2O [cytosol] + Nicotinamide [default] ⇌ Nicotinate [cytosol] + Ammonium [cytosol]. nicotinamidase reversible (EC 3.5.1.19), encoded by DKZ22_06205.
- 5,6-Dimethylbenzimidazole + Nicotinate D-ribonucleotide → N1-(5-Phospho-alpha-D-ribosyl)-5,6-dimethylbenzimidazole + H+ + Nicotinate in the cytosol. Nicotinate-nucleotide dimethylbenzimidazole phosphoribosyltransferase (EC 2.4.2.21), encoded by DKZ22_02440. Rhea 11196, 11197; KEGG R04148; MetaNetX MNXR101979.
- ATP + H+ + Octanoate (n-C8:0) → AMP + Octanoate (protein bound) + Diphosphate in the cytosol. Octanoate non-lipoylated apo domain ligase, encoded by DKZ22_02525. MetaNetX MNXR102155.
- H+ + Malonyl acyl carrier protein + Malonyl-CoA methyl ester → CO2 + CoA + 3-Oxo-glutaryl-[acyl-carrier protein] methyl ester in the cytosol. 3-Oxo-glutaryl-[ACP] methyl ester synthase, encoded by DKZ22_08965. MetaNetX MNXR102161.
- H+ + NADPH + 3-Oxo-glutaryl-[acyl-carrier protein] methyl ester → 3-Hydroxyglutaryl-[acyl-carrier protein] methyl ester + NADP+ in the cytosol. 3-Oxo-glutaryl-[ACP] methyl ester reductase, encoded by DKZ22_08980. MetaNetX MNXR102160.
- 3-Hydroxyglutaryl-[acyl-carrier protein] methyl ester → Enoylglutaryl-[acyl-carrier protein] methyl ester + H2O in the cytosol. 3-Oxo-glutaryl-[ACP] methyl ester dehydratase (EC 4.2.1.59), encoded by DKZ22_08995. KEGG R10117; MetaNetX MNXR102159.
- Enoylglutaryl-[acyl-carrier protein] methyl ester + H+ + NADPH → Glutaryl-[acyl-carrier protein] methyl ester + NADP+ in the cytosol. Enoylglutaryl-[ACP] methyl ester reductase (EC 1.3.1.10), encoded by DKZ22_09015. KEGG R10118; MetaNetX MNXR97906.
- 2-Octaprenyl-6-methoxy-1,4-benzoquinol + S-Adenosyl-L-methionine → 2-Octaprenyl-3-methyl-6-methoxy- 1,4-benzoquinol + S-Adenosyl-L-homocysteine + H+ in the cytosol. 2-Octaprenyl-6-methoxy-benzoquinol methylase (EC 2.1.1.201), encoded by DKZ22_11755. MetaNetX MNXR102178.
- H+ + NADPH + 3-Oxo-pimeloyl-[acyl-carrier protein] methyl ester → 3-Hydroxypimeloyl-[acyl-carrier protein] methyl ester + NADP+ in the cytosol. 3-Oxo-pimeloyl-[ACP] methyl ester reductase, encoded by DKZ22_08980. MetaNetX MNXR102207.
- 3-Hydroxypimeloyl-[acyl-carrier protein] methyl ester → Enoylpimeloyl-[acyl-carrier protein] methyl ester + H2O in the cytosol. 3-Oxo-pimeloyl-[ACP] methyl ester dehydratase (EC 4.2.1.59), encoded by DKZ22_08995. KEGG R10121; MetaNetX MNXR102206.
- Enoylpimeloyl-[acyl-carrier protein] methyl ester + H+ + NADPH → NADP+ + Pimeloyl-[acyl-carrier protein] methyl ester in the cytosol. Enoylpimeloyl-[ACP] methyl ester reductase (EC 1.3.1.10), encoded by DKZ22_09015. KEGG R10122; MetaNetX MNXR97945.
- 5-Amino-6-(5'-phosphoribitylamino)uracil + H2O → 4-(1-D-Ribitylamino)-5-aminouracil + Phosphate in the cytosol. Pyrimidine phosphatase (EC 3.1.3.-, 3.1.3.104), encoded by DKZ22_11445 or b3812_missing. Rhea 25197, 25198; KEGG R07280; MetaNetX MNXR96145.
- ATP + (R)-Pantothenate → D-4'-Phosphopantothenate + ADP + H+ in the cytosol. Pantothenate kinase (EC 2.7.1.33), encoded by DKZ22_09670. Rhea 16373, 16374; KEGG R03018; MetaNetX MNXR103050.
- D-4'-Phosphopantothenate + CTP + L-Cysteine → N-((R)-4-Phosphopantothenoyl)-L-cysteine + CMP + H+ + Diphosphate in the cytosol. Phosphopantothenate-cysteine ligase (EC 6.3.2.5), encoded by DKZ22_05555. Rhea 19397, 19398; KEGG R04231; MetaNetX MNXR103119.
- N-((R)-4-Phosphopantothenoyl)-L-cysteine + H+ → CO2 + Pantetheine 4'-phosphate in the cytosol. Phosphopantothenoylcysteine decarboxylase (EC 4.1.1.36), encoded by DKZ22_05555. Rhea 16793, 16794; KEGG R03269; MetaNetX MNXR103098.
- ATP + H+ + Pantetheine 4'-phosphate ⇌ Dephospho-CoA + Diphosphate in the cytosol. Pantetheine-phosphate adenylyltransferase (EC 2.7.7.3), encoded by DKZ22_01440. Rhea 19801, 19802; KEGG R03035; MetaNetX MNXR95892.
- ATP + Dephospho-CoA → ADP + CoA + H+ in the cytosol. Dephospho-CoA kinase (EC 2.7.1.24), encoded by DKZ22_03775. Rhea 18245, 18246; KEGG R00130; MetaNetX MNXR97762.
- ATP + Dephospho-CoA → 2'-(5''-triphosphoribosyl)-3'-dephospho-CoA + Adenine in the cytosol. Triphosphoribosyl-dephospho-CoA synthase (EC 2.4.2.52), encoded by DKZ22_06425. Rhea 15117, 15118; KEGG R09675; MetaNetX MNXR104920.
- ATP + Pyridoxamine → ADP + H+ + Pyridoxamine 5'-phosphate in the cytosol. pyridoxal kinase (Pyridoxamine) (EC 2.7.1.35), encoded by DKZ22_10030. Rhea 25104, 25105; KEGG R02493; MetaNetX MNXR103357.
- ATP + Riboflavin → ADP + FMN + H+ in the cytosol. Riboflavin kinase (EC 2.7.1.26), encoded by lp_0850_missing or DKZ22_07060. Rhea 14357, 14358; KEGG R00549; MetaNetX MNXR103429.
- ATP + FMN + H+ → FAD + Diphosphate in the cytosol. FMN adenylyltransferase (EC 2.7.7.2), encoded by DKZ22_07060 or lp_0850_missing. Rhea 17237, 17238; KEGG R00161; MetaNetX MNXR95501.
- FMN + H+ + NADH ⇌ Reduced FMN + NAD+ in the cytosol. FMN reductase (EC 1.5.1.-, 1.5.1.36, 1.5.1.39, 1.5.1.41, 1.5.1.42), encoded by DKZ22_02290. Rhea 21620, 21621; KEGG R05705; MetaNetX MNXR99607.
- ATP + CoA + O-Succinylbenzoate → AMP + Diphosphate + O-Succinylbenzoyl-CoA in the cytosol. O-succinylbenzoate-CoA ligase (EC 6.2.1.26), encoded by DKZ22_03875. Rhea 17009, 17010; KEGG R04030; MetaNetX MNXR104612.
- H+ + O-Succinylbenzoyl-CoA → 1,4-dihydroxy-2-napthoyl-CoA + H2O in the cytosol. 1,4-dihydroxy-2-napthoyl-CoA synthase, encoded by DKZ22_03870. MetaNetX MNXR97412.
- O-Succinylbenzoyl-CoA → CoA + 1,4-Dihydroxy-2-naphthoate in the cytosol. Naphthoate synthase (EC 4.1.3.36), encoded by DKZ22_03870. Rhea 15525, 15526; KEGG R04150; MetaNetX MNXR102012.
- H+ + L-Threonine phosphate → D-1-Aminopropan-2-ol O-phosphate + CO2 in the cytosol. Threonine-phosphate decarboxylase (EC 4.1.1.81), encoded by DKZ22_02300.
- 2 H+ + Adenylated molybdopterin + Tungstate → AMP + Copper + H2O + Tungsten binding cofactor in the cytosol. Tungsten pterin cofactor synthase, encoded by DKZ22_07320. MetaNetX MNXR105218.
- Adenylated molybdopterin + Tungsten binding cofactor → AMP + Tungsten bispterin cofactor + Copper in the cytosol. Tungsten bispterin cofactor synthase, encoded by DKZ22_07320. MetaNetX MNXR96358.
- D-Alanine + Pyridoxal 5'-phosphate → Pyridoxamine 5'-phosphate + Pyruvate in the cytosol. D-alanine transaminase, encoded by DKZ22_05985 or b0870_missing. Rhea 28562, 28563; KEGG R01147; MetaNetX MNXR95697.
- L-Glutamate 1-semialdehyde ⇌ 5-Amino-4-oxopentanoate in the cytosol. Glutamate-1-semialdehyde aminotransferase (EC 5.4.3.8), encoded by DKZ22_02415. Rhea 14265, 14266; KEGG R02272; MetaNetX MNXR99850.
- 2 5-Amino-4-oxopentanoate → 2 H2O + H+ + Porphobilinogen in the cytosol. Porphobilinogen synthase (EC 4.2.1.24), encoded by DKZ22_02410. Rhea 24064, 24065; KEGG R00036; MetaNetX MNXR103095.
- H2O + 4 Porphobilinogen → Hydroxymethylbilane + 4 Ammonium in the cytosol. Hydroxymethylbilane synthase (EC 2.5.1.61, 4.3.1.8), encoded by DKZ22_02405. Rhea 13185, 13186; KEGG R00084; MetaNetX MNXR100658.
- Hydroxymethylbilane → H2O + Uroporphyrinogen III in the cytosol. uroporphyrinogen-III synthase (EC 4.2.1.75), encoded by DKZ22_02435. Rhea 18965, 18966; KEGG R03165; MetaNetX MNXR105139.
- 2 S-Adenosyl-L-methionine + Uroporphyrinogen III → 2 S-Adenosyl-L-homocysteine + Dihydrosirohydrochlorin + H+ in the cytosol. Uroporphyrinogen methyltransferase (EC 2.1.1.107), encoded by DKZ22_02355. Rhea 32459, 32460; KEGG R03194; MetaNetX MNXR105137.
- Dihydrosirohydrochlorin + NAD+ → H+ + NADH + Sirohydrochlorin in the cytosol. Sirohydrochlorin dehydrogenase (NAD) (EC 1.3.1.76), encoded by DKZ22_02355 or DKZ22_02395. Rhea 15613, 15614; KEGG R03947; MetaNetX MNXR104373.
- Fe2+ + Sirohydrochlorin → 3 H+ + Siroheme in the cytosol. Sirohydrochlorin ferrochelatase (EC 4.99.1.4), encoded by DKZ22_02355. Rhea 24360, 24361; KEGG R02864; MetaNetX MNXR104375.
- L-Glutamyl-tRNA(Glu) + H+ + NADPH → L-Glutamate 1-semialdehyde + NADP+ + TRNA (Glu) in the cytosol. Glutamyl-tRNA reductase (EC 1.2.1.70), encoded by DKZ22_02400. KEGG R04109; MetaNetX MNXR100294.
- ATP + L-Glutamate + TRNA (Glu) → AMP + L-Glutamyl-tRNA(Glu) + H+ + Diphosphate in the cytosol. Glutamyl tRNA synthetase (EC 6.1.1, 6.1.1.17, 6.1.1.24), encoded by DKZ22_03555.
- ATP + Pyridoxal → ADP + H+ + Pyridoxal 5'-phosphate in the cytosol. pyridoxal kinase (Pyridoxal) (EC 2.7.1.35), encoded by DKZ22_10030. Rhea 10224, 10225; KEGG R00174; MetaNetX MNXR103361.
- H2O + Pyridoxal 5'-phosphate → Phosphate + Pyridoxal in the cytosol. Pyridoxal 5-phosphate phosphatase (EC 3.1.3.74), encoded by b0766_missing or b0446_missing or b3826_missing or DKZ22_03180. Rhea 20533, 20534; KEGG R00173; MetaNetX MNXR103368.
- [2Fe-1S] desulfurated iron-sulfur cluster + ATP + H2O + SufBCD scaffold complex + SufSE with bound sulfur → ADP + 5 H+ + Phosphate + SufBCD with bound [2Fe-2S] cluster + SufSE sulfur acceptor complex in the cytosol. SUF [2Fe-2S] regeneration, encoded by b1681_missing and b1679_missing and DKZ22_03905 and DKZ22_03895 and DKZ22_03915. MetaNetX MNXR104149.
- ATP + FADH2 + 2 Fe2+ + H2O + SufBCD with bound [2Fe-2S] cluster + 2 SufSE with bound sulfur → ADP + FAD + 7 H+ + Phosphate + SufBCD with two bound [2Fe-2S] clusters + 2 SufSE sulfur acceptor complex in the cytosol. SUF [2Fe-2S] Synthesis II, encoded by DKZ22_03895 and DKZ22_03915 and DKZ22_03905 and b1681_missing and b1679_missing. MetaNetX MNXR104151.
- FADH2 + 2 H+ + SufBCD with two bound [2Fe-2S] clusters → FAD + SufBCD with bound [4Fe-4S] cluster in the cytosol. SUF [4Fe-4S] Reduction, encoded by b1681_missing and DKZ22_03895 and DKZ22_03915. MetaNetX MNXR104171.
- 4 H+ + SufBCD with bound [4Fe-4S] cluster → [4Fe-4S] iron-sulfur cluster + SufBCD scaffold complex in the cytosol. SUF [4Fe-4S] Transfer, encoded by b1684_missing and DKZ22_03895 and b1681_missing and DKZ22_03915. MetaNetX MNXR104172.
- ATP + FADH2 + 2 Fe2+ + H2O + SufBCD scaffold complex + 2 SufSE with bound sulfur → ADP + FAD + 7 H+ + Phosphate + SufBCD with bound [2Fe-2S] cluster + 2 SufSE sulfur acceptor complex in the cytosol. SUF [2Fe-2S] Synthesis, encoded by DKZ22_03895 and DKZ22_03915 and DKZ22_03905 and b1681_missing and b1679_missing. MetaNetX MNXR104150.
- 4 H+ + SufBCD with bound [2Fe-2S] cluster → [2Fe-2S] iron-sulfur cluster + SufBCD scaffold complex in the cytosol. SUF [2Fe-2S] Transfer, encoded by b1684_missing and DKZ22_03895 and b1681_missing and DKZ22_03915. MetaNetX MNXR104152.
- L-Cysteine + SufSE sulfur acceptor complex → L-Alanine + SufSE with bound sulfur in the cytosol. SUF Cysteine desulfuration, encoded by DKZ22_03905 and b1679_missing. MetaNetX MNXR104298.